AGORA2 Staphylococcus aureus subsp aureus 122051: Cholesterol metabolism
Organism: Staphylococcus aureus subsp aureus 122051
6 reactions and 5 genes.

- Dimethylallyl diphosphate + Isopentenyl diphosphate => Geranyl diphosphate + Diphosphate in the cytosol. Dimethylallyltranstransferase (EC 2.5.1.1), encoded by unknown genes and S122051_RS04950.
- Geranyl diphosphate + Isopentenyl diphosphate => Farnesyl diphosphate + Diphosphate in the cytosol. Geranyltranstransferase (EC 2.5.1.10), encoded by unknown genes and S122051_RS04950.
- 2 Farnesyl diphosphate => Dehydrosqualene + 2 Diphosphate in the cytosol. farnesyl-diphosphate:farnesyl-diphosphate farnesyltransferase (4,4-diapophytoene forming), encoded by S122051_RS13220.
- Farnesyl diphosphate + Isopentenyl diphosphate => 2-trans,6-trans,10-trans-geranylgeranyl diphosphate(3-) + Diphosphate in the cytosol. Farnesyltranstransferase (EC 2.5.1.29), encoded by S122051_RS11285 or S122051_RS11295.
- Farnesyl diphosphate + Isopentenyl diphosphate => Diphosphate + trans,trans,cis-Geranylgeranyl diphosphate in the cytosol. Farnesyltranstransferase (Trans, Trans, Cis-Geranylgeranyl Diphosphate-Generating) (EC 2.5.1.-), encoded by S122051_RS10055.
- Coenzyme A + (R)-mevalonate + 2 Nicotinamide adenine dinucleotide phosphate <=> 2 proton + Hydroxymethylglutaryl-CoA + 2 Nicotinamide adenine dinucleotide phosphate - reduced in the cytosol. (R)-Mevalonate:NADP+ Oxidoreductase (Coa Acylating) (EC 1.1.1.34), no gene assigned.

Genes: S122051_RS04950, S122051_RS13220, S122051_RS11285, S122051_RS11295, S122051_RS10055